ROS detoxification in Enterococcus durans ERR2230121
Subsystem of AGORA2 Enterococcus durans ERR2230121, a genome-scale metabolic model of Enterococcus durans ERR2230121, version 2.01. It holds 3 reactions and 3 genes.

reaction | equation | compartment | EC | gene rule | PMID
Superoxide Dismutase | 2 H+ + 2 superoxide → Hydrogen peroxide + O2 | cytosol | 1.15.1.1 | ERR2230121.contigs.RAST.CDS.2272 | -
hydrogen peroxide reductase (thioredoxin) | Hydrogen peroxide + Reduced thioredoxin → 2 H2O + Oxidized thioredoxin | cytosol | 1.11.1.7 | ERR2230121.contigs.RAST.CDS.2928 | -
Hydrogen-Peroxide:Hydrogen-Peroxide Oxidoreductase Ec:1.11.1.6 | 2 Hydrogen peroxide → 2 H2O + O2 | cytosol | 1.11.1.6 | ERR2230121.contigs.RAST.CDS.1113 | -

Genes: ERR2230121.contigs.RAST.CDS.2272, ERR2230121.contigs.RAST.CDS.2928, ERR2230121.contigs.RAST.CDS.1113